SRR9220704.asm1 (Gibbons-Lab/2021_microbiome_course_data): Methylglyoxal Metabolism
Organism: an organism or community that the file does not name
8 reactions and 16 genes.
The model file names no subsystems; reactions are grouped by the subsystem or pathway that their identifiers have in BiGG, VMH, KEGG or MetaCyc, so a group may be only a fragment of its pathway.

1. Aminoacetone:oxygen oxidoreductase(deaminating)(flavin-containing), EC 1.4.3.21, 1.4.3.4, 1.4.3.6
   Aminoacetone + H2O + O2 => Hydrogen peroxide + Methylglyoxal + Ammonium  (cytosol)

2. Aldose reductase (methylglyoxal), EC 1.1.1.-
   H+ + Methylglyoxal + Nicotinamide adenine dinucleotide phosphate - reduced => Acetol cytosol + Nicotinamide adenine dinucleotide phosphate  (cytosol)
   Genes: k141_102_90 or k141_132_15 or k141_132_24 or k141_137_54 or k141_204_78 or k141_261_91 or k141_269_39 or k141_282_5 or k141_63_1

3. Glyoxalase III, EC 4.2.1.130
   H2O + Methylglyoxal => H+ + D-Lactate  (cytosol)
   Genes: k141_140_69

4. D-Lactaldehyde:NAD+ 1-oxidoreductase, EC 1.1.1.78, 1.1.1.79
   H+ + Methylglyoxal + Nicotinamide adenine dinucleotide - reduced => D-Lactaldehyde + Nicotinamide adenine dinucleotide  (cytosol)
   Genes: k141_132_24 or k141_269_39 or k141_7_51

5. Lacaldehyde reductase (R-propane-1,2-diol forming), EC 1.1.1.77
   H+ + D-Lactaldehyde + Nicotinamide adenine dinucleotide - reduced <=> (R)-Propane-1,2-diol + Nicotinamide adenine dinucleotide  (cytosol)
   Genes: k141_132_24 or k141_269_77

6. Lactoylglutathione lyase, EC 4.4.1.5
   Reduced glutathione + Methylglyoxal => (R)-S-Lactoylglutathione  (cytosol)
   Genes: k141_111_2 or k141_140_69 or k141_204_44

7. Hydroxyacylglutathione hydrolase, EC 3.1.2.6
   H2O + (R)-S-Lactoylglutathione => Reduced glutathione + H+ + D-Lactate  (cytosol)
   Genes: k141_140_69 or k141_261_86

8. Methylglyoxal synthase, EC 4.2.3.3
   Dihydroxyacetone phosphate => Methylglyoxal + Phosphate  (cytosol)
   Genes: k141_202_162 (can also be spontaneous)